# Carbon metabolism - Anabaena sp. 90
KEGG pathway anb01200
Organism: Anabaena sp. 90 (Prokaryotes > Bacteria > Cyanobacteriota > Anabaena)
Genes are placed on KEGG's reference pathway by orthology. The organism may not use every step.
Only part of this genome's gene assignments is listed here.
Class: Pathway map

[Reductive pentose phosphate cycle (Calvin cycle) (module M00165, complete in this genome)]
(1) CO2 + D-Ribulose 1,5-bisphosphate => 3-Phospho-D-glycerate. D-Ribulose 1,5-bisphosphate + CO2 + H2O <=> 2 3-Phospho-D-glycerate (R00024, EC 4.1.1.39). Catalysed by ribulose-bisphosphate carboxylase large chain: rbcL (ANA_C11337); ribulose-bisphosphate carboxylase small chain: rbcS (ANA_C11339).
(2) 3-Phospho-D-glycerate <=> 3-Phospho-D-glyceroyl phosphate. ATP + 3-Phospho-D-glycerate <=> ADP + 3-Phospho-D-glyceroyl phosphate (R01512, EC 2.7.2.3). Catalysed by phosphoglycerate kinase: pgk (ANA_C12852).
(3) 3-Phospho-D-glyceroyl phosphate <=> D-Glyceraldehyde 3-phosphate. D-Glyceraldehyde 3-phosphate + Orthophosphate + NAD+ <=> 3-Phospho-D-glyceroyl phosphate + NADH + H+ (R01061, EC 1.2.1.12, 1.2.1.59). Catalysed by glyceraldehyde 3-phosphate dehydrogenase (phosphorylating): ANA_C12799; glyceraldehyde-3-phosphate dehydrogenase (NAD(P)+) (phosphorylating): ANA_C12497. Alternatively: D-Glyceraldehyde 3-phosphate + Orthophosphate + NADP+ <=> 3-Phospho-D-glyceroyl phosphate + NADPH + H+ (R01063, EC 1.2.1.59). Catalysed by glyceraldehyde-3-phosphate dehydrogenase (NAD(P)+) (phosphorylating): ANA_C12497.
(4) D-Glyceraldehyde 3-phosphate <=> Glycerone phosphate (R01015, EC 5.3.1.1). Catalysed by triosephosphate isomerase (TIM): ANA_C12166.
(5) D-Glyceraldehyde 3-phosphate + Glycerone phosphate <=> D-Fructose 1,6-bisphosphate. D-Fructose 1,6-bisphosphate <=> Glycerone phosphate + D-Glyceraldehyde 3-phosphate (R01068, EC 4.1.2.13). Catalysed by fructose-bisphosphate aldolase, class II: fba (ANA_C12684).
(6) D-Fructose 1,6-bisphosphate => D-Fructose 6-phosphate. D-Fructose 1,6-bisphosphate + H2O <=> D-Fructose 6-phosphate + Orthophosphate (R00762, EC 3.1.3.11). Catalysed by fructose-1,6-bisphosphatase I: glpX (ANA_C12974); fructose-1,6-bisphosphatase II / sedoheptulose-1,7-bisphosphatase: glpX (ANA_C12784).
(7) D-Fructose 6-phosphate + D-Glyceraldehyde 3-phosphate <=> D-Erythrose 4-phosphate + D-Xylulose 5-phosphate (R01067, EC 2.2.1.1). Catalysed by transketolase: ANA_C13813.
(8) D-Erythrose 4-phosphate + Glycerone phosphate => Sedoheptulose 1,7-bisphosphate. Sedoheptulose 1,7-bisphosphate <=> Glycerone phosphate + D-Erythrose 4-phosphate (R01829, EC 4.1.2.13). Catalysed by fructose-bisphosphate aldolase, class II: fba.
(9) From the product of step 7: D-Erythrose 4-phosphate + D-Fructose 6-phosphate <=> Sedoheptulose 7-phosphate + D-Glyceraldehyde 3-phosphate. Sedoheptulose 7-phosphate + D-Glyceraldehyde 3-phosphate <=> D-Erythrose 4-phosphate + D-Fructose 6-phosphate (R08575, EC 2.2.1.2). Catalysed by transaldolase: tal (ANA_C12797), ANA_C20214.
(10) From the product of step 8: Sedoheptulose 1,7-bisphosphate => Sedoheptulose 7-phosphate. Sedoheptulose 1,7-bisphosphate + H2O <=> Sedoheptulose 7-phosphate + Orthophosphate (R01845, EC 3.1.3.11, 3.1.3.37). Catalysed by fructose-1,6-bisphosphatase II / sedoheptulose-1,7-bisphosphatase: glpX.
(11) Sedoheptulose 7-phosphate + D-Glyceraldehyde 3-phosphate <=> D-Ribose 5-phosphate + D-Xylulose 5-phosphate (R01641, EC 2.2.1.1). Catalysed by transketolase: ANA_C13813.
(12) D-Ribose 5-phosphate <=> D-Ribulose 5-phosphate (R01056, EC 5.3.1.6). Catalysed by ribose 5-phosphate isomerase A: rpiA (ANA_C12594).
(13) From the product of step 11: D-Xylulose 5-phosphate <=> D-Ribulose 5-phosphate. D-Ribulose 5-phosphate <=> D-Xylulose 5-phosphate (R01529, EC 5.1.3.1). Catalysed by ribulose-phosphate 3-epimerase: rpe (ANA_C10179).
(14) D-Ribulose 5-phosphate => D-Ribulose 1,5-bisphosphate. ATP + D-Ribulose 5-phosphate <=> ADP + D-Ribulose 1,5-bisphosphate (R01523, EC 2.7.1.19). Catalysed by phosphoribulokinase: ANA_C12304, prk (ANA_C12737).

[Pentose phosphate pathway (Pentose phosphate cycle) (module M00004, complete in this genome)]
(1) beta-D-Glucose 6-phosphate => D-Glucono-1,5-lactone 6-phosphate. beta-D-Glucose 6-phosphate + NADP+ <=> D-Glucono-1,5-lactone 6-phosphate + NADPH + H+ (R02736, EC 1.1.1.363, 1.1.1.49). Catalysed by glucose-6-phosphate 1-dehydrogenase: zwf (ANA_C12975). Alternatively: beta-D-Glucose 6-phosphate + NAD+ <=> D-Glucono-1,5-lactone 6-phosphate + NADH + H+ (R10907, EC 1.1.1.363). Catalysed by glucose-6-phosphate 1-dehydrogenase: zwf.
(2) D-Glucono-1,5-lactone 6-phosphate => 6-Phospho-D-gluconate. D-Glucono-1,5-lactone 6-phosphate + H2O <=> 6-Phospho-D-gluconate (R02035, EC 3.1.1.31). Catalysed by 6-phosphogluconolactonase: ANA_C20612.
(3) 6-Phospho-D-gluconate => D-Ribulose 5-phosphate. 6-Phospho-D-gluconate + NADP+ <=> D-Ribulose 5-phosphate + CO2 + NADPH + H+ (R01528, EC 1.1.1.44). Catalysed by 6-phosphogluconate dehydrogenase: gnd (ANA_C11873). Alternatively: 6-Phospho-D-gluconate + NAD+ <=> D-Ribulose 5-phosphate + CO2 + NADH + H+ (R10221, EC 1.1.1.343). Catalysed by 6-phosphogluconate dehydrogenase: gnd.
(4) D-Ribulose 5-phosphate <=> D-Xylulose 5-phosphate. Reaction R01529 (rpe), as in step 13 of module M00165.
(5) From the product of step 3: D-Ribulose 5-phosphate <=> D-Ribose 5-phosphate. Reaction R01056 (rpiA), as in step 12 of module M00165.
(6) D-Ribose 5-phosphate + D-Xylulose 5-phosphate <=> Sedoheptulose 7-phosphate + D-Glyceraldehyde 3-phosphate. Reaction R01641 (ANA_C13813), as in step 11 of module M00165.
(7) Sedoheptulose 7-phosphate + D-Glyceraldehyde 3-phosphate <=> D-Erythrose 4-phosphate + D-Fructose 6-phosphate. Reaction R08575 (tal, ANA_C20214), as in step 9 of module M00165.
(8) D-Erythrose 4-phosphate + D-Xylulose 5-phosphate <=> D-Fructose 6-phosphate + D-Glyceraldehyde 3-phosphate. Reaction R01067 (ANA_C13813), as in step 7 of module M00165.
(9) D-Fructose 6-phosphate <=> alpha-D-Glucose 6-phosphate. alpha-D-Glucose 6-phosphate <=> D-Fructose 6-phosphate (R13199, EC 5.3.1.9). Catalysed by glucose-6-phosphate isomerase: pgi (ANA_C10701).
(10) alpha-D-Glucose 6-phosphate <=> beta-D-Glucose 6-phosphate (R02739, EC 5.3.1.9). Catalysed by glucose-6-phosphate isomerase: pgi.

[Glycolysis (Embden-Meyerhof pathway), glucose => pyruvate (module M00001, complete in this genome)]
(1) alpha-D-Glucose => alpha-D-Glucose 6-phosphate. ATP + alpha-D-Glucose <=> ADP + alpha-D-Glucose 6-phosphate (R01786, EC 2.7.1.2). Catalysed by glucokinase: ANA_C11037; glucokinase: ANA_C11096, ANA_C12187.
(2) alpha-D-Glucose 6-phosphate <=> D-Fructose 6-phosphate. Reaction R13199 (pgi), as in step 9 of module M00004.
(3) D-Fructose 6-phosphate => D-Fructose 1,6-bisphosphate. ATP + D-Fructose 6-phosphate <=> ADP + D-Fructose 1,6-bisphosphate (R00756, EC 2.7.1.11). Catalysed by ATP-dependent phosphofructokinase / diphosphate-dependent phosphofructokinase: pfkA (ANA_C11951).
(4) D-Fructose 1,6-bisphosphate <=> Glycerone phosphate + D-Glyceraldehyde 3-phosphate. Reaction R01068 (fba), as in step 5 of module M00165.
(5) Glycerone phosphate <=> D-Glyceraldehyde 3-phosphate. Reaction R01015 (ANA_C12166), as in step 4 of module M00165.
(6) D-Glyceraldehyde 3-phosphate <=> 3-Phospho-D-glyceroyl phosphate. Reaction R01061 (ANA_C12799, ANA_C12497), as in step 3 of module M00165. Alternatively: Reaction R01063 (ANA_C12497), as in step 3 of module M00165.
(7) 3-Phospho-D-glyceroyl phosphate <=> 3-Phospho-D-glycerate. Reaction R01512 (pgk), as in step 2 of module M00165.
(8) 3-Phospho-D-glycerate <=> 2-Phospho-D-glycerate. 2-Phospho-D-glycerate <=> 3-Phospho-D-glycerate (R01518, EC 5.4.2.12). Catalysed by 2,3-bisphosphoglycerate-independent phosphoglycerate mutase: ANA_C11303.
(9) 2-Phospho-D-glycerate <=> Phosphoenolpyruvate. 2-Phospho-D-glycerate <=> Phosphoenolpyruvate + H2O (R00658, EC 4.2.1.11). Catalysed by enolase 1/2/3: ANA_C12333.
(10) Phosphoenolpyruvate => Pyruvate. ATP + Pyruvate <=> ADP + Phosphoenolpyruvate (R00200, EC 2.7.1.40). Catalysed by pyruvate kinase: ANA_C10929, ANA_C11955, pyk (ANA_C12798).

[Glycine cleavage system (module M00621, complete in this genome)]
(1) Glycine + Lipoylprotein <=> [Protein]-S8-aminomethyldihydrolipoyllysine + CO2 (R03425, EC 1.4.4.2). Catalysed by glycine cleavage system P protein (glycine dehydrogenase): gcvP (ANA_C13314).
(2) [Protein]-S8-aminomethyldihydrolipoyllysine + Tetrahydrofolate <=> Dihydrolipoylprotein + 5,10-Methylenetetrahydrofolate + Ammonia (R04125, EC 2.1.2.10). Catalysed by glycine cleavage system T protein (aminomethyltransferase): gcvT (ANA_C12416).
(3) Dihydrolipoylprotein => Lipoylprotein. Dihydrolipoylprotein + NAD+ <=> Lipoylprotein + NADH + H+ (R03815, EC 1.8.1.4). Catalysed by dihydrolipoyl dehydrogenase: lpdA (ANA_C12570).
(4) From the substrate of step 2: Glycine + Tetrahydrofolate => Ammonia + 5,10-Methylenetetrahydrofolate. Glycine + Tetrahydrofolate + NAD+ <=> 5,10-Methylenetetrahydrofolate + Ammonia + CO2 + NADH + H+ (R01221, EC 1.4.1.27). Catalysed by glycine cleavage system P protein (glycine dehydrogenase): gcvP; dihydrolipoyl dehydrogenase: lpdA; glycine cleavage system T protein (aminomethyltransferase): gcvT; glycine cleavage system H protein: gcvH (ANA_C12417).

[Citrate cycle, first carbon oxidation, oxaloacetate => 2-oxoglutarate (module M00010, complete in this genome)]
(1) Oxaloacetate + Acetyl-CoA <=> Citrate. Citrate + CoA <=> Acetyl-CoA + H2O + Oxaloacetate (R00351, EC 2.3.3.1). Catalysed by citrate synthase: ANA_C12400.
(2) Citrate => Isocitrate. Citrate <=> cis-Aconitate + H2O (R01325, EC 4.2.1.3). Catalysed by aconitate hydratase 2 / 2-methylisocitrate dehydratase: acnB (ANA_C20063). Then: Isocitrate <=> cis-Aconitate + H2O (R01900, EC 4.2.1.3). Catalysed by aconitate hydratase 2 / 2-methylisocitrate dehydratase: acnB. Alternatively: Citrate <=> Isocitrate (R01324, EC 4.2.1.3). Catalysed by aconitate hydratase 2 / 2-methylisocitrate dehydratase: acnB.
(3) Isocitrate => 2-Oxoglutarate. Isocitrate + NADP+ <=> Oxalosuccinate + NADPH + H+ (R01899, EC 1.1.1.42). Catalysed by isocitrate dehydrogenase: ANA_C10752. Then: Oxalosuccinate <=> 2-Oxoglutarate + CO2 (R00268, EC 1.1.1.42). Catalysed by isocitrate dehydrogenase: ANA_C10752. Alternatively: Isocitrate + NADP+ <=> 2-Oxoglutarate + CO2 + NADPH + H+ (R00267, EC 1.1.1.42). Catalysed by isocitrate dehydrogenase: ANA_C10752.

[Pyruvate oxidation, pyruvate => acetyl-CoA (module M00307, complete in this genome)]
(1) Pyruvate + Thiamin diphosphate => 2-(alpha-Hydroxyethyl)thiamine diphosphate. Pyruvate + Thiamin diphosphate <=> 2-(alpha-Hydroxyethyl)thiamine diphosphate + CO2 (R00014, EC 1.2.4.1). Catalysed by pyruvate dehydrogenase E1 component subunit alpha: ANA_C20155; pyruvate dehydrogenase E1 component subunit beta: tkt (ANA_C20552).
(2) 2-(alpha-Hydroxyethyl)thiamine diphosphate + Enzyme N6-(lipoyl)lysine <=> [Dihydrolipoyllysine-residue acetyltransferase] S-acetyldihydrolipoyllysine + Thiamin diphosphate (R03270, EC 1.2.4.1). Catalysed by pyruvate dehydrogenase E1 component subunit alpha: ANA_C20155; pyruvate dehydrogenase E1 component subunit beta: tkt.
(3) [Dihydrolipoyllysine-residue acetyltransferase] S-acetyldihydrolipoyllysine => Acetyl-CoA + Enzyme N6-(dihydrolipoyl)lysine. Acetyl-CoA + Enzyme N6-(dihydrolipoyl)lysine <=> CoA + [Dihydrolipoyllysine-residue acetyltransferase] S-acetyldihydrolipoyllysine (R02569, EC 2.3.1.12). Catalysed by pyruvate dehydrogenase E2 component (dihydrolipoyllysine-residue acetyltransferase): ANA_C20360.
- Alternative to steps 1-3: Pyruvate => Acetyl-CoA. Pyruvate + CoA + NAD+ <=> Acetyl-CoA + CO2 + NADH + H+ (R00209, EC 1.2.1.104). Catalysed by pyruvate dehydrogenase E1 component subunit alpha: ANA_C20155; pyruvate dehydrogenase E1 component subunit beta: tkt; dihydrolipoyl dehydrogenase: lpdA; pyruvate dehydrogenase E2 component (dihydrolipoyllysine-residue acetyltransferase): ANA_C20360. Alternatively: 2 Reduced ferredoxin + Acetyl-CoA + CO2 + 2 H+ <=> 2 Oxidized ferredoxin + Pyruvate + CoA (R01196, EC 1.2.7.1). Catalysed by pyruvate-ferredoxin/flavodoxin oxidoreductase: nifJ (ANA_C11949), nifJ (ANA_C13770). Alternatively: Pyruvate + CoA + Oxidized flavodoxin <=> Acetyl-CoA + CO2 + Reduced flavodoxin (R10866, EC 1.2.8.1). Catalysed by pyruvate-ferredoxin/flavodoxin oxidoreductase: nifJ.
(4) Enzyme N6-(dihydrolipoyl)lysine => Enzyme N6-(lipoyl)lysine. Enzyme N6-(dihydrolipoyl)lysine + NAD+ <=> Enzyme N6-(lipoyl)lysine + NADH + H+ (R07618, EC 1.8.1.4). Catalysed by dihydrolipoyl dehydrogenase: lpdA.

[Cysteine biosynthesis, serine => cysteine (module M00021, complete in this genome)]
(1) L-Serine => O-Acetyl-L-serine. L-Serine + Acetyl-CoA <=> O-Acetyl-L-serine + CoA (R00586, EC 2.3.1.30). Catalysed by serine O-acetyltransferase: cysE (ANA_C10901), cysE (ANA_C12695).
(2) O-Acetyl-L-serine + Hydrogen sulfide => L-Cysteine. O-Acetyl-L-serine + Hydrogen sulfide <=> L-Cysteine + Acetate (R00897, EC 2.5.1.47). Catalysed by cysteine synthase: cysK (ANA_C11450), ANA_C12362, cysK (ANA_C13261), cysK (ANA_C20309).

[Reductive citrate cycle (Arnon-Buchanan cycle) (module M00173, partly present)]
(1) Acetyl-CoA <=> Pyruvate. Reaction R01196 (nifJ), as in the alternative to steps 1-3 of module M00307. Alternatively: Reaction R10866 (nifJ), as in the alternative to steps 1-3 of module M00307.
(2) Pyruvate => Phosphoenolpyruvate. ATP + Pyruvate + H2O <=> AMP + Phosphoenolpyruvate + Orthophosphate (R00199, EC 2.7.9.2). Catalysed by pyruvate, water dikinase: ppsA (ANA_C11956), ANA_C20141, ppdK (ANA_C20537).
(3) Phosphoenolpyruvate => Oxaloacetate. Orthophosphate + Oxaloacetate <=> H2O + Phosphoenolpyruvate + CO2 (R00345, EC 4.1.1.31). Catalysed by phosphoenolpyruvate carboxylase: ppc (ANA_C10835).
(4) Oxaloacetate <=> (S)-Malate. Reaction R00342.
(5) (S)-Malate <=> Fumarate. (S)-Malate <=> Fumarate + H2O (R01082, EC 4.2.1.2). Catalysed by fumarate hydratase, class II: aspA (ANA_C10560).
(6) Fumarate <=> Succinate. Quinone + Succinate <=> Hydroquinone + Fumarate (R02164, EC 1.3.5.1). Catalysed by succinate dehydrogenase flavoprotein subunit: sdhA (ANA_C13099); succinate dehydrogenase iron-sulfur subunit: dhsB (ANA_C13616); succinate dehydrogenase cytochrome b subunit: hdrB (ANA_C13816).
(7) Succinate <=> Succinyl-CoA. ATP + Succinate + CoA <=> ADP + Orthophosphate + Succinyl-CoA (R00405, EC 6.2.1.5). Catalysed by succinyl-CoA synthetase alpha subunit: sucD (ANA_C10910); succinyl-CoA synthetase beta subunit: sucC (ANA_C10909).
(8) Succinyl-CoA <=> 2-Oxoglutarate. Reaction R01197.
(9) 2-Oxoglutarate <=> Isocitrate. Reaction R00267 (ANA_C10752), as in step 3 of module M00010.
(10) Isocitrate => cis-Aconitate. Reaction R01900 (acnB), as in step 2 of module M00010.
(11) cis-Aconitate => Citrate. Reaction R01325 (acnB), as in step 2 of module M00010.
(12) Citrate => (3S)-Citryl-CoA. Reaction R01322.
(13) (3S)-Citryl-CoA => Oxaloacetate + Acetyl-CoA. Reaction R00354.

[Photorespiration (module M00532, partly present)]
(1) D-Ribulose 1,5-bisphosphate => 2-Phosphoglycolate + 3-Phospho-D-glycerate. D-Ribulose 1,5-bisphosphate + Oxygen <=> 3-Phospho-D-glycerate + 2-Phosphoglycolate (R03140, EC 4.1.1.39). Catalysed by ribulose-bisphosphate carboxylase large chain: rbcL; ribulose-bisphosphate carboxylase small chain: rbcS.
(2) 2-Phosphoglycolate => Glycolate. Reaction R01334.
(3) Glycolate + Oxygen => Glyoxylate + Hydrogen peroxide. Reaction R00475.
(4) Hydrogen peroxide => Oxygen. Reaction R00009.
(5) From the product of step 3: Glyoxylate + L-Glutamate => 2-Oxoglutarate + Glycine. Glycine + 2-Oxoglutarate <=> Glyoxylate + L-Glutamate (R00372, EC 2.6.1.44). Catalysed by alanine-glyoxylate transaminase / serine-glyoxylate transaminase / serine-pyruvate transaminase: ANA_C10532.
- Alternative to step 5: Glyoxylate => Glycine. L-Alanine + Glyoxylate <=> Pyruvate + Glycine (R00369, EC 2.6.1.44). Catalysed by alanine-glyoxylate transaminase / serine-glyoxylate transaminase / serine-pyruvate transaminase: ANA_C10532.
(6) Glycine => L-Serine. 5,10-Methylenetetrahydrofolate + Glycine + H2O <=> Tetrahydrofolate + L-Serine (R00945, EC 2.1.2.1). Catalysed by glycine hydroxymethyltransferase: ANA_C10390.
(7) L-Serine + Glyoxylate <=> Hydroxypyruvate + Glycine (R00588, EC 2.6.1.45). Catalysed by alanine-glyoxylate transaminase / serine-glyoxylate transaminase / serine-pyruvate transaminase: ANA_C10532.
(8) Hydroxypyruvate => D-Glycerate. Reaction R01388 or R01392.
(9) D-Glycerate => 3-Phospho-D-glycerate. ATP + D-Glycerate <=> ADP + 3-Phospho-D-glycerate (R01514, EC 2.7.1.31). Catalysed by D-glycerate 3-kinase: ANA_C13739.
(10) From the product of step 7: Glycine => Ammonia. Reaction R01221 (gcvP, lpdA, gcvT, gcvH), as in step 4 of module M00621.

[Further reactions]
- Acetyl-CoA => Malonyl-CoA. ATP + Acetyl-CoA + HCO3- <=> ADP + Orthophosphate + Malonyl-CoA (R00742, EC 6.4.1.2). Catalysed by acetyl-CoA carboxylase, biotin carboxylase subunit: accC (ANA_C13622); acetyl-CoA carboxylase carboxyl transferase subunit alpha: accA (ANA_C11208); acetyl-CoA carboxylase carboxyl transferase subunit beta: accD (ANA_C11591).
- (S)-Malate <=> Pyruvate. (S)-Malate + NAD+ <=> Pyruvate + CO2 + NADH + H+ (R00214, EC 1.1.1.38). Catalysed by malate dehydrogenase (oxaloacetate-decarboxylating): ANA_C12880.
- Acetate <=> Acetyl phosphate. ATP + Acetate <=> ADP + Acetyl phosphate (R00315, EC 2.7.2.1). Catalysed by acetate kinase: ANA_C11613.
- Acetate => Acetyl-CoA. ATP + Acetate + CoA <=> AMP + Diphosphate + Acetyl-CoA (R00235, EC 6.2.1.1). Catalysed by acetyl-CoA synthetase: ANA_C20698.
- 10-Formyltetrahydrofolate => 5,10-Methenyltetrahydrofolate. 5,10-Methenyltetrahydrofolate + H2O <=> 10-Formyltetrahydrofolate + H+ (R01655, EC 3.5.4.9). Catalysed by methylenetetrahydrofolate dehydrogenase (NADP+) / methenyltetrahydrofolate cyclohydrolase: folD (ANA_C11220).
- 5,10-Methenyltetrahydrofolate => 5,10-Methylenetetrahydrofolate. 5,10-Methylenetetrahydrofolate + NADP+ <=> 5,10-Methenyltetrahydrofolate + NADPH (R01220, EC 1.5.1.5). Catalysed by methylenetetrahydrofolate dehydrogenase (NADP+) / methenyltetrahydrofolate cyclohydrolase: folD.
- 5,10-Methylenetetrahydrofolate => 5-Methyltetrahydrofolate. 5-Methyltetrahydrofolate + NAD+ <=> 5,10-Methylenetetrahydrofolate + NADH + H+ (R07168, EC 1.5.1.54). Catalysed by methylenetetrahydrofolate reductase (NADH): metF (ANA_C11738).
- 2-Dehydro-3-deoxy-6-phospho-D-gluconate <=> D-Glyceraldehyde 3-phosphate + Pyruvate (R05605, EC 4.1.2.14). Catalysed by 2-dehydro-3-deoxyphosphogluconate aldolase / (4S)-4-hydroxy-2-oxoglutarate aldolase: eda (ANA_C10097).
- 3-Phospho-D-glycerate => 3-Phosphonooxypyruvate. 3-Phospho-D-glycerate + NAD+ <=> 3-Phosphonooxypyruvate + NADH + H+ (R01513, EC 1.1.1.95). Catalysed by D-3-phosphoglycerate dehydrogenase / 2-oxoglutarate reductase: ANA_C13336.
- D-Ribose 5-phosphate <=> 5-Phospho-alpha-D-ribose 1-diphosphate. ATP + D-Ribose 5-phosphate <=> AMP + 5-Phospho-alpha-D-ribose 1-diphosphate (R01049, EC 2.7.6.1). Catalysed by ribose-phosphate pyrophosphokinase: ribP (ANA_C12600).
- 2-Oxoglutarate <=> L-Glutamate. L-Glutamate + NADP+ + H2O <=> 2-Oxoglutarate + Ammonia + NADPH + H+ (R00248, EC 1.4.1.3). Catalysed by glutamate dehydrogenase (NAD(P)+): ANA_C10452.
- (Z)-But-2-ene-1,2,3-tricarboxylate <=> (2S,3R)-3-Hydroxybutane-1,2,3-tricarboxylate. (2S,3R)-3-Hydroxybutane-1,2,3-tricarboxylate <=> (Z)-But-2-ene-1,2,3-tricarboxylate + H2O (R04425, EC 4.2.1.99). Catalysed by aconitate hydratase 2 / 2-methylisocitrate dehydratase: acnB.
- 2-Oxoglutarate => Succinyl-CoA. 2-Oxoglutarate + CoA + NAD+ <=> Succinyl-CoA + CO2 + NADH + H+ (R08549, EC 1.2.1.105). Catalysed by dihydrolipoyl dehydrogenase: lpdA.
- alpha-D-Glucose 6-phosphate <=> beta-D-Fructose 6-phosphate (R02740, EC 5.3.1.9). Catalysed by glucose-6-phosphate isomerase: pgi.
- L-Serine => Ammonia + Pyruvate. L-Serine <=> Pyruvate + Ammonia (R00220, EC 4.3.1.19). Catalysed by threonine dehydratase: ilvA (ANA_C10904).

[Modules complete in this genome]
- Cysteine biosynthesis, serine => cysteine (M00021)
- Citrate cycle, first carbon oxidation, oxaloacetate => 2-oxoglutarate (M00010)
- Glycolysis, core module involving three-carbon compounds (M00002)
- Pentose phosphate pathway (Pentose phosphate cycle) (M00004)
- PRPP biosynthesis, ribose-5P => PRPP (M00005)
- Pentose phosphate pathway, oxidative phase, glucose-6P => ribulose-5P (M00006)
- Glycolysis (Embden-Meyerhof pathway), glucose => pyruvate (M00001)
- Pentose phosphate pathway, non-oxidative phase, fructose-6P => ribose-5P (M00007)
- Glycine cleavage system (M00621)
- Pyruvate oxidation, pyruvate => acetyl-CoA (M00307)
- Reductive pentose phosphate cycle (Calvin cycle) (M00165)
